A KEGG organism pathway
Organism: Stieleria maiorica (Prokaryotes > Bacteria > Planctomycetota > Stieleria) (part 1 of 7)
Projected from a reference pathway through KEGG orthologs, so not all of it need apply to this organism.

## Reaction sequence 1
1) Acetyl-[acyl-carrier protein] + Malonyl-[acyl-carrier protein] <=> Acetoacetyl-[acp]. Acetyl-[acyl-carrier protein] + Malonyl-[acyl-carrier protein] <=> Acetoacetyl-[acp] + CO2 + Acyl-carrier protein (R04355, EC 2.3.1.179, 2.3.1.41). Catalysed by 3-oxoacyl-[acyl-carrier-protein] synthase I: Mal15_25140; 3-oxoacyl-[acyl-carrier-protein] synthase II: fabF_1 (Mal15_03910), fabF_2 (Mal15_08030), fabF_3 (Mal15_09580), fabF_4 (Mal15_11560), fabF_5 (Mal15_37330), fabF_6 (Mal15_52790).
2) Acetoacetyl-[acp] <=> (3R)-3-Hydroxybutanoyl-[acyl-carrier protein]. (3R)-3-Hydroxybutanoyl-[acyl-carrier protein] + NADP+ <=> Acetoacetyl-[acp] + NADPH + H+ (R04533, EC 1.1.1.100). Catalysed by 3-oxoacyl-[acyl-carrier protein] reductase: fabG_1 (Mal15_03890), fabG_3 (Mal15_33730), fabG_6 (Mal15_48350).
3) (3R)-3-Hydroxybutanoyl-[acyl-carrier protein] <=> But-2-enoyl-[acyl-carrier protein]. (3R)-3-Hydroxybutanoyl-[acyl-carrier protein] <=> But-2-enoyl-[acyl-carrier protein] + H2O (R04428, EC 4.2.1.59). Catalysed by 3-hydroxyacyl-[acyl-carrier-protein] dehydratase: fabZ_1 (Mal15_00240), fabZ_2 (Mal15_40020), fabZ_3 (Mal15_52800), fabZ_4 (Mal15_52820).
4) But-2-enoyl-[acyl-carrier protein] <=> Butyryl-[acp]. Butyryl-[acp] + NAD+ <=> But-2-enoyl-[acyl-carrier protein] + NADH + H+ (R04429, EC 1.3.1.9). Catalysed by enoyl-[acyl-carrier protein] reductase I: fabI_1 (Mal15_40010), fabI_2 (Mal15_52000). Alternatively: Butyryl-[acp] + NADP+ <=> But-2-enoyl-[acyl-carrier protein] + NADPH + H+ (R04430, EC 1.3.1.10, 1.3.1.104). Catalysed by enoyl-[acyl-carrier protein] reductase I: fabI_1, fabI_2; enoyl-[acyl-carrier protein] reductase III: fabL_1 (Mal15_43370).
5) Butyryl-[acp] + Malonyl-[acyl-carrier protein] <=> 3-Oxohexanoyl-[acp]. Butyryl-[acp] + Malonyl-[acyl-carrier protein] <=> 3-Oxohexanoyl-[acp] + CO2 + Acyl-carrier protein (R04952, EC 2.3.1.179, 2.3.1.41). Catalysed by 3-oxoacyl-[acyl-carrier-protein] synthase I: Mal15_25140; 3-oxoacyl-[acyl-carrier-protein] synthase II: fabF_1, fabF_2, fabF_3, fabF_4, fabF_5, fabF_6.
6) 3-Oxohexanoyl-[acp] <=> (3R)-3-Hydroxyhexanoyl-[acyl-carrier protein]. (3R)-3-Hydroxyhexanoyl-[acyl-carrier protein] + NADP+ <=> 3-Oxohexanoyl-[acp] + NADPH + H+ (R04953, EC 1.1.1.100). Catalysed by 3-oxoacyl-[acyl-carrier protein] reductase: fabG_1, fabG_3, fabG_6.
7) (3R)-3-Hydroxyhexanoyl-[acyl-carrier protein] <=> trans-Hex-2-enoyl-[acp]. (3R)-3-Hydroxyhexanoyl-[acyl-carrier protein] <=> trans-Hex-2-enoyl-[acp] + H2O (R04954, EC 4.2.1.59). Catalysed by 3-hydroxyacyl-[acyl-carrier-protein] dehydratase: fabZ_1, fabZ_2, fabZ_3, fabZ_4.
8) trans-Hex-2-enoyl-[acp] <=> Hexanoyl-[acp]. Hexanoyl-[acp] + NAD+ <=> trans-Hex-2-enoyl-[acp] + NADH + H+ (R04955, EC 1.3.1.9). Catalysed by enoyl-[acyl-carrier protein] reductase I: fabI_1, fabI_2. Alternatively: Hexanoyl-[acp] + NADP+ <=> trans-Hex-2-enoyl-[acp] + NADPH + H+ (R04956, EC 1.3.1.10, 1.3.1.104). Catalysed by enoyl-[acyl-carrier protein] reductase I: fabI_1, fabI_2; enoyl-[acyl-carrier protein] reductase III: fabL_1.
9) Hexanoyl-[acp] + Malonyl-[acyl-carrier protein] <=> 3-Oxooctanoyl-[acp]. Hexanoyl-[acp] + Malonyl-[acyl-carrier protein] <=> 3-Oxooctanoyl-[acp] + CO2 + Acyl-carrier protein (R04957, EC 2.3.1.179, 2.3.1.41). Catalysed by 3-oxoacyl-[acyl-carrier-protein] synthase I: Mal15_25140; 3-oxoacyl-[acyl-carrier-protein] synthase II: fabF_1, fabF_2, fabF_3, fabF_4, fabF_5, fabF_6.
10) 3-Oxooctanoyl-[acp] <=> (3R)-3-Hydroxyoctanoyl-[acyl-carrier protein]. (3R)-3-Hydroxyoctanoyl-[acyl-carrier protein] + NADP+ <=> 3-Oxooctanoyl-[acp] + NADPH + H+ (R04536, EC 1.1.1.100). Catalysed by 3-oxoacyl-[acyl-carrier protein] reductase: fabG_1, fabG_3, fabG_6.
11) (3R)-3-Hydroxyoctanoyl-[acyl-carrier protein] <=> trans-Oct-2-enoyl-[acp]. (3R)-3-Hydroxyoctanoyl-[acyl-carrier protein] <=> trans-Oct-2-enoyl-[acp] + H2O (R04537, EC 4.2.1.59). Catalysed by 3-hydroxyacyl-[acyl-carrier-protein] dehydratase: fabZ_1, fabZ_2, fabZ_3, fabZ_4.
12) trans-Oct-2-enoyl-[acp] <=> Octanoyl-[acp]. Octanoyl-[acp] + NAD+ <=> trans-Oct-2-enoyl-[acp] + NADH + H+ (R04958, EC 1.3.1.9). Catalysed by enoyl-[acyl-carrier protein] reductase I: fabI_1, fabI_2. Alternatively: Octanoyl-[acp] + NADP+ <=> trans-Oct-2-enoyl-[acp] + NADPH + H+ (R04959, EC 1.3.1.10, 1.3.1.104). Catalysed by enoyl-[acyl-carrier protein] reductase I: fabI_1, fabI_2; enoyl-[acyl-carrier protein] reductase III: fabL_1.
13) Octanoyl-[acp] + Malonyl-[acyl-carrier protein] <=> 3-Oxodecanoyl-[acp]. Octanoyl-[acp] + Malonyl-[acyl-carrier protein] <=> 3-Oxodecanoyl-[acp] + CO2 + Acyl-carrier protein (R04960, EC 2.3.1.179, 2.3.1.41). Catalysed by 3-oxoacyl-[acyl-carrier-protein] synthase I: Mal15_25140; 3-oxoacyl-[acyl-carrier-protein] synthase II: fabF_1, fabF_2, fabF_3, fabF_4, fabF_5, fabF_6.
14) 3-Oxodecanoyl-[acp] <=> (3R)-3-Hydroxydecanoyl-[acyl-carrier protein]. (3R)-3-Hydroxydecanoyl-[acyl-carrier protein] + NADP+ <=> 3-Oxodecanoyl-[acp] + NADPH (R04534, EC 1.1.1.100). Catalysed by 3-oxoacyl-[acyl-carrier protein] reductase: fabG_1, fabG_3, fabG_6.
15) (3R)-3-Hydroxydecanoyl-[acyl-carrier protein] <=> trans-Dec-2-enoyl-[acp]. (3R)-3-Hydroxydecanoyl-[acyl-carrier protein] <=> trans-Dec-2-enoyl-[acp] + H2O (R04535, EC 4.2.1.59). Catalysed by 3-hydroxyacyl-[acyl-carrier-protein] dehydratase: fabZ_1, fabZ_2, fabZ_3, fabZ_4.
16) trans-Dec-2-enoyl-[acp] <=> Decanoyl-[acp]. Decanoyl-[acp] + NAD+ <=> trans-Dec-2-enoyl-[acp] + NADH + H+ (R04961, EC 1.3.1.9). Catalysed by enoyl-[acyl-carrier protein] reductase I: fabI_1, fabI_2. Alternatively: Decanoyl-[acp] + NADP+ <=> trans-Dec-2-enoyl-[acp] + NADPH + H+ (R04962, EC 1.3.1.10, 1.3.1.104). Catalysed by enoyl-[acyl-carrier protein] reductase I: fabI_1, fabI_2; enoyl-[acyl-carrier protein] reductase III: fabL_1.
17) Decanoyl-[acp] + Malonyl-[acyl-carrier protein] <=> 3-Oxododecanoyl-[acp]. Decanoyl-[acp] + Malonyl-[acyl-carrier protein] <=> 3-Oxododecanoyl-[acp] + CO2 + Acyl-carrier protein (R04963, EC 2.3.1.179, 2.3.1.41). Catalysed by 3-oxoacyl-[acyl-carrier-protein] synthase I: Mal15_25140; 3-oxoacyl-[acyl-carrier-protein] synthase II: fabF_1, fabF_2, fabF_3, fabF_4, fabF_5, fabF_6.
18) 3-Oxododecanoyl-[acp] <=> (3R)-3-Hydroxydodecanoyl-[acyl-carrier protein]. (3R)-3-Hydroxydodecanoyl-[acyl-carrier protein] + NADP+ <=> 3-Oxododecanoyl-[acp] + NADPH + H+ (R04964, EC 1.1.1.100). Catalysed by 3-oxoacyl-[acyl-carrier protein] reductase: fabG_1, fabG_3, fabG_6.
19) (3R)-3-Hydroxydodecanoyl-[acyl-carrier protein] <=> trans-Dodec-2-enoyl-[acp]. (3R)-3-Hydroxydodecanoyl-[acyl-carrier protein] <=> trans-Dodec-2-enoyl-[acp] + H2O (R04965, EC 4.2.1.59). Catalysed by 3-hydroxyacyl-[acyl-carrier-protein] dehydratase: fabZ_1, fabZ_2, fabZ_3, fabZ_4.
20) trans-Dodec-2-enoyl-[acp] <=> Dodecanoyl-[acyl-carrier protein]. Dodecanoyl-[acyl-carrier protein] + NAD+ <=> trans-Dodec-2-enoyl-[acp] + NADH + H+ (R04724, EC 1.3.1.9). Catalysed by enoyl-[acyl-carrier protein] reductase I: fabI_1, fabI_2. Alternatively: Dodecanoyl-[acyl-carrier protein] + NADP+ <=> trans-Dodec-2-enoyl-[acp] + NADPH + H+ (R04725, EC 1.3.1.10, 1.3.1.104). Catalysed by enoyl-[acyl-carrier protein] reductase I: fabI_1, fabI_2; enoyl-[acyl-carrier protein] reductase III: fabL_1.
21) Dodecanoyl-[acyl-carrier protein] + Malonyl-[acyl-carrier protein] <=> 3-Oxotetradecanoyl-[acp]. Dodecanoyl-[acyl-carrier protein] + Malonyl-[acyl-carrier protein] <=> 3-Oxotetradecanoyl-[acp] + CO2 + Acyl-carrier protein (R04726, EC 2.3.1.179, 2.3.1.41). Catalysed by 3-oxoacyl-[acyl-carrier-protein] synthase I: Mal15_25140; 3-oxoacyl-[acyl-carrier-protein] synthase II: fabF_1, fabF_2, fabF_3, fabF_4, fabF_5, fabF_6.
22) 3-Oxotetradecanoyl-[acp] <=> (3R)-3-Hydroxytetradecanoyl-[acyl-carrier protein]. (3R)-3-Hydroxytetradecanoyl-[acyl-carrier protein] + NADP+ <=> 3-Oxotetradecanoyl-[acp] + NADPH + H+ (R04566, EC 1.1.1.100). Catalysed by 3-oxoacyl-[acyl-carrier protein] reductase: fabG_1, fabG_3, fabG_6.
23) (3R)-3-Hydroxytetradecanoyl-[acyl-carrier protein] <=> trans-Tetradec-2-enoyl-[acp]. (3R)-3-Hydroxytetradecanoyl-[acyl-carrier protein] <=> trans-Tetradec-2-enoyl-[acp] + H2O (R04568, EC 4.2.1.59). Catalysed by 3-hydroxyacyl-[acyl-carrier-protein] dehydratase: fabZ_1, fabZ_2, fabZ_3, fabZ_4.
24) trans-Tetradec-2-enoyl-[acp] <=> Tetradecanoyl-[acp]. Tetradecanoyl-[acp] + NAD+ <=> trans-Tetradec-2-enoyl-[acp] + NADH + H+ (R04966, EC 1.3.1.9). Catalysed by enoyl-[acyl-carrier protein] reductase I: fabI_1, fabI_2. Alternatively: Tetradecanoyl-[acp] + NADP+ <=> trans-Tetradec-2-enoyl-[acp] + NADPH + H+ (R04967, EC 1.3.1.10, 1.3.1.104). Catalysed by enoyl-[acyl-carrier protein] reductase I: fabI_1, fabI_2; enoyl-[acyl-carrier protein] reductase III: fabL_1.
25) Tetradecanoyl-[acp] + Malonyl-[acyl-carrier protein] <=> 3-Oxohexadecanoyl-[acp]. Tetradecanoyl-[acp] + Malonyl-[acyl-carrier protein] <=> 3-Oxohexadecanoyl-[acp] + CO2 + Acyl-carrier protein (R04968, EC 2.3.1.179, 2.3.1.41). Catalysed by 3-oxoacyl-[acyl-carrier-protein] synthase I: Mal15_25140; 3-oxoacyl-[acyl-carrier-protein] synthase II: fabF_1, fabF_2, fabF_3, fabF_4, fabF_5, fabF_6.
26) 3-Oxohexadecanoyl-[acp] <=> (3R)-3-Hydroxypalmitoyl-[acyl-carrier protein]. (3R)-3-Hydroxypalmitoyl-[acyl-carrier protein] + NADP+ <=> 3-Oxohexadecanoyl-[acp] + NADPH + H+ (R04543, EC 1.1.1.100). Catalysed by 3-oxoacyl-[acyl-carrier protein] reductase: fabG_1, fabG_3, fabG_6.
27) (3R)-3-Hydroxypalmitoyl-[acyl-carrier protein] <=> trans-Hexadec-2-enoyl-[acp]. (3R)-3-Hydroxypalmitoyl-[acyl-carrier protein] <=> trans-Hexadec-2-enoyl-[acp] + H2O (R04544, EC 4.2.1.59). Catalysed by 3-hydroxyacyl-[acyl-carrier-protein] dehydratase: fabZ_1, fabZ_2, fabZ_3, fabZ_4.
28) trans-Hexadec-2-enoyl-[acp] <=> Hexadecanoyl-[acp]. Hexadecanoyl-[acp] + NAD+ <=> trans-Hexadec-2-enoyl-[acp] + NADH + H+ (R04969, EC 1.3.1.9). Catalysed by enoyl-[acyl-carrier protein] reductase I: fabI_1, fabI_2. Alternatively: Hexadecanoyl-[acp] + NADP+ <=> trans-Hexadec-2-enoyl-[acp] + NADPH + H+ (R04970, EC 1.3.1.10, 1.3.1.104). Catalysed by enoyl-[acyl-carrier protein] reductase I: fabI_1, fabI_2; enoyl-[acyl-carrier protein] reductase III: fabL_1.

## Reaction sequence 2
1) Acetyl-CoA + Oxaloacetate <=> Citrate. Citrate + CoA <=> Acetyl-CoA + H2O + Oxaloacetate (R00351, EC 2.3.3.1). Catalysed by citrate synthase: gltA2_1 (Mal15_04780), gltA2_2 (Mal15_47640).
2) Citrate <=> Isocitrate. Citrate <=> cis-Aconitate + H2O (R01325, EC 4.2.1.3). Catalysed by aconitate hydratase: acoA (Mal15_18620), acn (Mal15_25890), hacA (Mal15_54020). Then: Isocitrate <=> cis-Aconitate + H2O (R01900, EC 4.2.1.3). Catalysed by aconitate hydratase: acoA, acn, hacA. Alternatively: Citrate <=> Isocitrate (R01324, EC 4.2.1.3). Catalysed by aconitate hydratase: acoA, acn, hacA.
3) Isocitrate <=> 2-Oxoglutarate. Isocitrate + NADP+ <=> Oxalosuccinate + NADPH + H+ (R01899, EC 1.1.1.42). Catalysed by isocitrate dehydrogenase: icd (Mal15_22530). Then: Oxalosuccinate <=> 2-Oxoglutarate + CO2 (R00268, EC 1.1.1.42). Catalysed by isocitrate dehydrogenase: icd. Alternatively: Isocitrate + NADP+ <=> 2-Oxoglutarate + CO2 + NADPH + H+ (R00267, EC 1.1.1.42). Catalysed by isocitrate dehydrogenase: icd.
4) 2-Oxoglutarate + Enzyme N6-(lipoyl)lysine => [Dihydrolipoyllysine-residue succinyltransferase] S-succinyldihydrolipoyllysine. 2-Oxoglutarate + Thiamin diphosphate <=> 3-Carboxy-1-hydroxypropyl-ThPP + CO2 (R00621, EC 1.2.4.2). Catalysed by 2-oxoglutarate dehydrogenase E1 component: sucA (Mal15_14890). Then: 3-Carboxy-1-hydroxypropyl-ThPP + Enzyme N6-(lipoyl)lysine <=> [Dihydrolipoyllysine-residue succinyltransferase] S-succinyldihydrolipoyllysine + Thiamin diphosphate (R03316, EC 1.2.4.2). Catalysed by 2-oxoglutarate dehydrogenase E1 component: sucA. Alternatively: 2-Oxoglutarate + Enzyme N6-(lipoyl)lysine <=> [Dihydrolipoyllysine-residue succinyltransferase] S-succinyldihydrolipoyllysine + CO2 (R01700, EC 1.2.4.2). Catalysed by 2-oxoglutarate dehydrogenase E1 component: sucA.
5) [Dihydrolipoyllysine-residue succinyltransferase] S-succinyldihydrolipoyllysine => Succinyl-CoA + Enzyme N6-(dihydrolipoyl)lysine. Succinyl-CoA + Enzyme N6-(dihydrolipoyl)lysine <=> CoA + [Dihydrolipoyllysine-residue succinyltransferase] S-succinyldihydrolipoyllysine (R02570, EC 2.3.1.61). Catalysed by 2-oxoglutarate dehydrogenase E2 component (dihydrolipoamide succinyltransferase): sucB (Mal15_01210).
6) Enzyme N6-(dihydrolipoyl)lysine <=> Enzyme N6-(lipoyl)lysine. Enzyme N6-(dihydrolipoyl)lysine + NAD+ <=> Enzyme N6-(lipoyl)lysine + NADH + H+ (R07618, EC 1.8.1.4). Catalysed by dihydrolipoyl dehydrogenase: lpd_1 (Mal15_51930), lpdA (Mal15_52160).
Alternative to steps 4-5: 2-Oxoglutarate <=> Succinyl-CoA. 2 Reduced ferredoxin + Succinyl-CoA + CO2 + 2 H+ <=> 2 Oxidized ferredoxin + 2-Oxoglutarate + CoA (R01197, EC 1.2.7.11, 1.2.7.3). Catalysed by 2-oxoglutarate/2-oxoacid ferredoxin oxidoreductase subunit alpha: korA (Mal15_26340); 2-oxoglutarate/2-oxoacid ferredoxin oxidoreductase subunit beta: korB (Mal15_26350).
7) Succinyl-CoA <=> Succinate. ATP + Succinate + CoA <=> ADP + Orthophosphate + Succinyl-CoA (R00405, EC 6.2.1.5). Catalysed by succinyl-CoA synthetase alpha subunit: sucD_1 (Mal15_13780); succinyl-CoA synthetase beta subunit: sucC (Mal15_13770).
8) Succinate <=> Fumarate. Quinone + Succinate <=> Hydroquinone + Fumarate (R02164, EC 1.3.5.1). Catalysed by succinate dehydrogenase flavoprotein subunit: frdA (Mal15_34200); succinate dehydrogenase iron-sulfur subunit: frdB_1 (Mal15_18700), frdB_2 (Mal15_34210); succinate dehydrogenase cytochrome b subunit: sdhC (Mal15_34190).
9) Fumarate <=> (S)-Malate. (S)-Malate <=> Fumarate + H2O (R01082, EC 4.2.1.2). Catalysed by fumarate hydratase, class II: fumC (Mal15_20910).
10) (S)-Malate <=> Oxaloacetate. (S)-Malate + NAD+ <=> Oxaloacetate + NADH + H+ (R00342, EC 1.1.1.37). Catalysed by malate dehydrogenase: mdh_1 (Mal15_13220).

## Reaction sequence 3
1) beta-D-Glucose 6-phosphate <=> D-Glucono-1,5-lactone 6-phosphate. beta-D-Glucose 6-phosphate + NADP+ <=> D-Glucono-1,5-lactone 6-phosphate + NADPH + H+ (R02736, EC 1.1.1.363, 1.1.1.49). Catalysed by glucose-6-phosphate 1-dehydrogenase: zwf (Mal15_37570). Alternatively: beta-D-Glucose 6-phosphate + NAD+ <=> D-Glucono-1,5-lactone 6-phosphate + NADH + H+ (R10907, EC 1.1.1.363). Catalysed by glucose-6-phosphate 1-dehydrogenase: zwf.
2) D-Glucono-1,5-lactone 6-phosphate <=> 6-Phospho-D-gluconate. D-Glucono-1,5-lactone 6-phosphate + H2O <=> 6-Phospho-D-gluconate (R02035, EC 3.1.1.31). Catalysed by 6-phosphogluconolactonase: pgl_2 (Mal15_47270); 6-phosphogluconolactonase: pgl_1 (Mal15_21670), pgl_3 (Mal15_57220), pgl_4 (Mal15_60890).
3) 6-Phospho-D-gluconate <=> D-Ribulose 5-phosphate. 6-Phospho-D-gluconate + NADP+ <=> D-Ribulose 5-phosphate + CO2 + NADPH + H+ (R01528, EC 1.1.1.44). Catalysed by 6-phosphogluconate dehydrogenase: gndA (Mal15_35920). Alternatively: 6-Phospho-D-gluconate + NAD+ <=> D-Ribulose 5-phosphate + CO2 + NADH + H+ (R10221, EC 1.1.1.343). Catalysed by 6-phosphogluconate dehydrogenase: gndA.
4) D-Ribulose 5-phosphate <=> D-Xylulose 5-phosphate (R01529, EC 5.1.3.1). Catalysed by ribulose-phosphate 3-epimerase: rpe (Mal15_57780).
5) From the product of step 3: D-Ribulose 5-phosphate <=> D-Ribose 5-phosphate. D-Ribose 5-phosphate <=> D-Ribulose 5-phosphate (R01056, EC 5.3.1.6). Catalysed by ribose 5-phosphate isomerase B: rpiB (Mal15_09350), ywlF (Mal15_13250).
6) D-Ribose 5-phosphate + D-Xylulose 5-phosphate <=> Sedoheptulose 7-phosphate + D-Glyceraldehyde 3-phosphate. Sedoheptulose 7-phosphate + D-Glyceraldehyde 3-phosphate <=> D-Ribose 5-phosphate + D-Xylulose 5-phosphate (R01641, EC 2.2.1.1). Catalysed by transketolase: tkt_1 (Mal15_11890), tkt_2 (Mal15_43040).
7) Sedoheptulose 7-phosphate + D-Glyceraldehyde 3-phosphate <=> D-Erythrose 4-phosphate + D-Fructose 6-phosphate (R08575, EC 2.2.1.2). Catalysed by transaldolase: tal_1 (Mal15_00030), tal_2 (Mal15_05020).
8) D-Erythrose 4-phosphate + D-Xylulose 5-phosphate <=> D-Fructose 6-phosphate + D-Glyceraldehyde 3-phosphate. D-Fructose 6-phosphate + D-Glyceraldehyde 3-phosphate <=> D-Erythrose 4-phosphate + D-Xylulose 5-phosphate (R01067, EC 2.2.1.1). Catalysed by transketolase: tkt_1, tkt_2.
9) D-Fructose 6-phosphate <=> alpha-D-Glucose 6-phosphate. alpha-D-Glucose 6-phosphate <=> D-Fructose 6-phosphate (R13199, EC 5.3.1.9). Catalysed by glucose-6-phosphate isomerase: pgi_1 (Mal15_06040).
10) alpha-D-Glucose 6-phosphate <=> beta-D-Glucose 6-phosphate (R02739, EC 5.3.1.9). Catalysed by glucose-6-phosphate isomerase: pgi_1.

## Reaction sequence 4
1) Pyruvate <=> (S)-2-Acetolactate. (S)-2-Acetolactate + CO2 <=> 2 Pyruvate (R00226, EC 2.2.1.6). Catalysed by acetolactate synthase I/II/III large subunit: ilvG (Mal15_45700); acetolactate synthase I/III small subunit: ilvH (Mal15_09760).
2) (S)-2-Acetolactate <=> 3-Hydroxy-3-methyl-2-oxobutanoic acid (R05071, EC 1.1.1.86). Catalysed by ketol-acid reductoisomerase: ilvC (Mal15_09750).
3) 3-Hydroxy-3-methyl-2-oxobutanoic acid => (R)-2,3-Dihydroxy-3-methylbutanoate. (R)-2,3-Dihydroxy-3-methylbutanoate + NADP+ <=> 3-Hydroxy-3-methyl-2-oxobutanoic acid + NADPH + H+ (R04440, EC 1.1.1.86). Catalysed by ketol-acid reductoisomerase: ilvC.
Alternative to steps 2-3: (S)-2-Acetolactate => (R)-2,3-Dihydroxy-3-methylbutanoate. (R)-2,3-Dihydroxy-3-methylbutanoate + NADP+ <=> (S)-2-Acetolactate + NADPH + H+ (R04439, EC 1.1.1.86). Catalysed by ketol-acid reductoisomerase: ilvC.
4) (R)-2,3-Dihydroxy-3-methylbutanoate <=> 3-Methyl-2-oxobutanoic acid. (R)-2,3-Dihydroxy-3-methylbutanoate <=> 3-Methyl-2-oxobutanoic acid + H2O (R04441, EC 4.2.1.9). Catalysed by dihydroxy-acid dehydratase: ilvD (Mal15_30820).
5) 3-Methyl-2-oxobutanoic acid <=> L-Valine. L-Valine + 2-Oxoglutarate <=> 3-Methyl-2-oxobutanoic acid + L-Glutamate (R01214, EC 2.6.1.42). Catalysed by branched-chain amino acid aminotransferase: ilvE (Mal15_40000), dat (Mal15_40360).
6) New starting compound: 2-Oxobutanoate <=> (S)-2-Aceto-2-hydroxybutanoate. Pyruvate + 2-Oxobutanoate <=> (S)-2-Aceto-2-hydroxybutanoate + CO2 (R08648, EC 2.2.1.6). Catalysed by acetolactate synthase I/II/III large subunit: ilvG; acetolactate synthase I/III small subunit: ilvH.
7) (S)-2-Aceto-2-hydroxybutanoate <=> (R)-3-Hydroxy-3-methyl-2-oxopentanoate (R05069, EC 1.1.1.86). Catalysed by ketol-acid reductoisomerase: ilvC.
8) (R)-3-Hydroxy-3-methyl-2-oxopentanoate => (R)-2,3-Dihydroxy-3-methylpentanoate. (R)-2,3-Dihydroxy-3-methylpentanoate + NADP+ <=> (R)-3-Hydroxy-3-methyl-2-oxopentanoate + NADPH + H+ (R05068, EC 1.1.1.86). Catalysed by ketol-acid reductoisomerase: ilvC.
9) (R)-2,3-Dihydroxy-3-methylpentanoate <=> (S)-3-Methyl-2-oxopentanoic acid. (R)-2,3-Dihydroxy-3-methylpentanoate <=> (S)-3-Methyl-2-oxopentanoic acid + H2O (R05070, EC 4.2.1.9). Catalysed by dihydroxy-acid dehydratase: ilvD.
10) (S)-3-Methyl-2-oxopentanoic acid <=> L-Isoleucine. L-Isoleucine + 2-Oxoglutarate <=> (S)-3-Methyl-2-oxopentanoic acid + L-Glutamate (R02199, EC 2.6.1.42). Catalysed by branched-chain amino acid aminotransferase: ilvE, dat.

## Reaction sequence 5
1) 5-Phospho-alpha-D-ribose 1-diphosphate + L-Glutamine <=> 5-Phosphoribosylamine. 5-Phosphoribosylamine + Diphosphate + L-Glutamate <=> L-Glutamine + 5-Phospho-alpha-D-ribose 1-diphosphate + H2O (R01072, EC 2.4.2.14). Catalysed by amidophosphoribosyltransferase: purF (Mal15_53470).
2) 5-Phosphoribosylamine <=> 5'-Phosphoribosylglycinamide. ATP + 5-Phosphoribosylamine + Glycine <=> ADP + Orthophosphate + 5'-Phosphoribosylglycinamide (R04144, EC 6.3.4.13). Catalysed by phosphoribosylamine---glycine ligase: purD (Mal15_61460).
3) 5'-Phosphoribosylglycinamide <=> 5'-Phosphoribosyl-N-formylglycinamide. 10-Formyltetrahydrofolate + 5'-Phosphoribosylglycinamide <=> Tetrahydrofolate + 5'-Phosphoribosyl-N-formylglycinamide (R04325, EC 2.1.2.2). Catalysed by phosphoribosylglycinamide formyltransferase 1: purN (Mal15_10320).
4) 5'-Phosphoribosyl-N-formylglycinamide <=> 2-(Formamido)-N1-(5'-phosphoribosyl)acetamidine. ATP + 5'-Phosphoribosyl-N-formylglycinamide + L-Glutamine + H2O <=> ADP + Orthophosphate + 2-(Formamido)-N1-(5'-phosphoribosyl)acetamidine + L-Glutamate (R04463, EC 6.3.5.3). Catalysed by phosphoribosylformylglycinamidine synthase subunit PurQ / glutaminase: purQ (Mal15_03210); phosphoribosylformylglycinamidine synthase subunit PurSL: purL (Mal15_46280).
5) 2-(Formamido)-N1-(5'-phosphoribosyl)acetamidine <=> Aminoimidazole ribotide. ATP + 2-(Formamido)-N1-(5'-phosphoribosyl)acetamidine <=> ADP + Orthophosphate + Aminoimidazole ribotide (R04208, EC 6.3.3.1). Catalysed by phosphoribosylformylglycinamidine cyclo-ligase: purM (Mal15_13940).
6) Aminoimidazole ribotide <=> 5-Carboxyamino-1-(5-phospho-D-ribosyl)imidazole. ATP + Aminoimidazole ribotide + HCO3- <=> ADP + Orthophosphate + 5-Carboxyamino-1-(5-phospho-D-ribosyl)imidazole (R07404, EC 6.3.4.18). Catalysed by 5-(carboxyamino)imidazole ribonucleotide synthase: purK (Mal15_39870).
7) 5-Carboxyamino-1-(5-phospho-D-ribosyl)imidazole <=> 1-(5-Phospho-D-ribosyl)-5-amino-4-imidazolecarboxylate (R07405, EC 5.4.99.18). Catalysed by 5-(carboxyamino)imidazole ribonucleotide mutase: purE (Mal15_39880).
8) 1-(5-Phospho-D-ribosyl)-5-amino-4-imidazolecarboxylate <=> 1-(5'-Phosphoribosyl)-5-amino-4-(N-succinocarboxamide)-imidazole. ATP + 1-(5-Phospho-D-ribosyl)-5-amino-4-imidazolecarboxylate + L-Aspartate <=> ADP + Orthophosphate + 1-(5'-Phosphoribosyl)-5-amino-4-(N-succinocarboxamide)-imidazole (R04591, EC 6.3.2.6). Catalysed by phosphoribosylaminoimidazole-succinocarboxamide synthase: purC (Mal15_08830).
9) 1-(5'-Phosphoribosyl)-5-amino-4-(N-succinocarboxamide)-imidazole <=> 1-(5'-Phosphoribosyl)-5-amino-4-imidazolecarboxamide. 1-(5'-Phosphoribosyl)-5-amino-4-(N-succinocarboxamide)-imidazole <=> Fumarate + 1-(5'-Phosphoribosyl)-5-amino-4-imidazolecarboxamide (R04559, EC 4.3.2.2). Catalysed by adenylosuccinate lyase: purB (Mal15_07470).
10) 1-(5'-Phosphoribosyl)-5-amino-4-imidazolecarboxamide <=> 1-(5'-Phosphoribosyl)-5-formamido-4-imidazolecarboxamide. 10-Formyltetrahydrofolate + 1-(5'-Phosphoribosyl)-5-amino-4-imidazolecarboxamide <=> Tetrahydrofolate + 1-(5'-Phosphoribosyl)-5-formamido-4-imidazolecarboxamide (R04560, EC 2.1.2.3). Catalysed by phosphoribosylaminoimidazolecarboxamide formyltransferase / IMP cyclohydrolase: purH (Mal15_41180).
11) 1-(5'-Phosphoribosyl)-5-formamido-4-imidazolecarboxamide <=> IMP. IMP + H2O <=> 1-(5'-Phosphoribosyl)-5-formamido-4-imidazolecarboxamide (R01127, EC 3.5.4.10). Catalysed by phosphoribosylaminoimidazolecarboxamide formyltransferase / IMP cyclohydrolase: purH.

## Reaction sequence 6
1) 5-Phospho-alpha-D-ribose 1-diphosphate <=> 1-(5-Phospho-D-ribosyl)-ATP. 1-(5-Phospho-D-ribosyl)-ATP + Diphosphate <=> ATP + 5-Phospho-alpha-D-ribose 1-diphosphate (R01071, EC 2.4.2.17). Catalysed by ATP phosphoribosyltransferase: hisG (Mal15_14820).
2) 1-(5-Phospho-D-ribosyl)-ATP <=> Phosphoribosyl-AMP. 1-(5-Phospho-D-ribosyl)-ATP + H2O <=> Phosphoribosyl-AMP + Diphosphate (R04035, EC 3.6.1.31). Catalysed by phosphoribosyl-ATP pyrophosphohydrolase: hisE (Mal15_14830).
3) Phosphoribosyl-AMP <=> 5-(5-Phospho-D-ribosylaminoformimino)-1-(5-phosphoribosyl)-imidazole-4-carboxamide. Phosphoribosyl-AMP + H2O <=> 5-(5-Phospho-D-ribosylaminoformimino)-1-(5-phosphoribosyl)-imidazole-4-carboxamide (R04037, EC 3.5.4.19). Catalysed by phosphoribosyl-AMP cyclohydrolase: Mal15_48910.
4) 5-(5-Phospho-D-ribosylaminoformimino)-1-(5-phosphoribosyl)-imidazole-4-carboxamide <=> N-(5'-Phospho-D-1'-ribulosylformimino)-5-amino-1-(5''-phospho-D-ribosyl)-4-imidazolecarboxamide (R04640, EC 5.3.1.16). Catalysed by phosphoribosylformimino-5-aminoimidazole carboxamide ribotide isomerase: hisA (Mal15_35230), Mal15_40160.
5) N-(5'-Phospho-D-1'-ribulosylformimino)-5-amino-1-(5''-phospho-D-ribosyl)-4-imidazolecarboxamide <=> D-erythro-1-(Imidazol-4-yl)glycerol 3-phosphate. N-(5'-Phospho-D-1'-ribulosylformimino)-5-amino-1-(5''-phospho-D-ribosyl)-4-imidazolecarboxamide + L-Glutamine <=> D-erythro-1-(Imidazol-4-yl)glycerol 3-phosphate + 1-(5'-Phosphoribosyl)-5-amino-4-imidazolecarboxamide + L-Glutamate (R04558, EC 4.3.2.10). Catalysed by imidazole glycerol-phosphate synthase subunit HisF: hisF (Mal15_41170); imidazole glycerol-phosphate synthase subunit HisH: hisH1 (Mal15_14840).
6) D-erythro-1-(Imidazol-4-yl)glycerol 3-phosphate <=> 3-(Imidazol-4-yl)-2-oxopropyl phosphate. D-erythro-1-(Imidazol-4-yl)glycerol 3-phosphate <=> 3-(Imidazol-4-yl)-2-oxopropyl phosphate + H2O (R03457, EC 4.2.1.19). Catalysed by imidazoleglycerol-phosphate dehydratase: hisB (Mal15_06940).
7) 3-(Imidazol-4-yl)-2-oxopropyl phosphate <=> L-Histidinol phosphate. L-Histidinol phosphate + 2-Oxoglutarate <=> 3-(Imidazol-4-yl)-2-oxopropyl phosphate + L-Glutamate (R03243, EC 2.6.1.9). Catalysed by histidinol-phosphate aminotransferase: hisC (Mal15_06960).
8) L-Histidinol phosphate <=> L-Histidinol. L-Histidinol phosphate + H2O <=> L-Histidinol + Orthophosphate (R03013, EC 3.1.3.15). Catalysed by histidinol-phosphatase (PHP family): hisK (Mal15_17620); histidinol-phosphatase: hisN (Mal15_07090).
9) L-Histidinol <=> L-Histidinal. L-Histidinol + NAD+ <=> L-Histidinal + NADH + H+ (R03012, EC 1.1.1.23). Catalysed by histidinol dehydrogenase: hisD (Mal15_06970).
10) L-Histidinal <=> L-Histidine. L-Histidinal + H2O + NAD+ <=> L-Histidine + NADH + H+ (R01163, EC 1.1.1.23). Catalysed by histidinol dehydrogenase: hisD.

## Reaction sequence 7
1) alpha-D-Glucose <=> alpha-D-Glucose 6-phosphate. ATP + alpha-D-Glucose <=> ADP + alpha-D-Glucose 6-phosphate (R01786, EC 2.7.1.2). Catalysed by glucokinase: mak (Mal15_24680), glcK_1 (Mal15_43550), glcK_2 (Mal15_50410), glcK_3 (Mal15_65980).
2) alpha-D-Glucose 6-phosphate <=> D-Fructose 6-phosphate. Reaction R13199 (pgi_1), as in step 9 of reaction sequence 3.
3) D-Fructose 6-phosphate <=> D-Fructose 1,6-bisphosphate. ATP + D-Fructose 6-phosphate <=> ADP + D-Fructose 1,6-bisphosphate (R00756, EC 2.7.1.11). Catalysed by ATP-dependent phosphofructokinase / diphosphate-dependent phosphofructokinase: pfkA1_1 (Mal15_08350), pfkA1_2 (Mal15_49720).
4) D-Fructose 1,6-bisphosphate <=> Glycerone phosphate + D-Glyceraldehyde 3-phosphate (R01068, EC 4.1.2.13). Catalysed by fructose-bisphosphate aldolase, class II: fda (Mal15_09430); fructose-bisphosphate aldolase, class I: fbaB (Mal15_00630).
5) Glycerone phosphate <=> D-Glyceraldehyde 3-phosphate. D-Glyceraldehyde 3-phosphate <=> Glycerone phosphate (R01015, EC 5.3.1.1). Catalysed by triosephosphate isomerase (TIM): Mal15_47510.
6) D-Glyceraldehyde 3-phosphate <=> 3-Phospho-D-glyceroyl phosphate. D-Glyceraldehyde 3-phosphate + Orthophosphate + NAD+ <=> 3-Phospho-D-glyceroyl phosphate + NADH + H+ (R01061, EC 1.2.1.12). Catalysed by glyceraldehyde 3-phosphate dehydrogenase (phosphorylating): gapA (Mal15_49580).
7) 3-Phospho-D-glyceroyl phosphate <=> 3-Phospho-D-glycerate. ATP + 3-Phospho-D-glycerate <=> ADP + 3-Phospho-D-glyceroyl phosphate (R01512, EC 2.7.2.3). Catalysed by phosphoglycerate kinase: pgk (Mal15_03330).
8) 3-Phospho-D-glycerate <=> 2-Phospho-D-glycerate. 2-Phospho-D-glycerate <=> 3-Phospho-D-glycerate (R01518, EC 5.4.2.12). Catalysed by 2,3-bisphosphoglycerate-independent phosphoglycerate mutase: gpmI (Mal15_22520); 2,3-bisphosphoglycerate-independent phosphoglycerate mutase: Mal15_20760.
9) 2-Phospho-D-glycerate <=> Phosphoenolpyruvate. 2-Phospho-D-glycerate <=> Phosphoenolpyruvate + H2O (R00658, EC 4.2.1.11). Catalysed by enolase 1/2/3: eno (Mal15_27660).
10) Phosphoenolpyruvate <=> Pyruvate. ATP + Pyruvate <=> ADP + Phosphoenolpyruvate (R00200, EC 2.7.1.40). Catalysed by pyruvate kinase: pyk_1 (Mal15_47820), pyk_2 (Mal15_66030).

## Reaction sequence 8
1) L-Glutamyl-tRNA(Glu) <=> (S)-4-Amino-5-oxopentanoate. L-Glutamyl-tRNA(Glu) + NADPH + H+ <=> (S)-4-Amino-5-oxopentanoate + tRNA(Glu) + NADP+ (R04109, EC 1.2.1.70). Catalysed by glutamyl-tRNA reductase: hemA (Mal15_70120).
2) (S)-4-Amino-5-oxopentanoate <=> 5-Aminolevulinate. 5-Aminolevulinate <=> (S)-4-Amino-5-oxopentanoate (R02272, EC 5.4.3.8). Catalysed by glutamate-1-semialdehyde 2,1-aminomutase: hemL (Mal15_35850).
3) 5-Aminolevulinate <=> Porphobilinogen. 2 5-Aminolevulinate <=> Porphobilinogen + 2 H2O (R00036, EC 4.2.1.24). Catalysed by porphobilinogen synthase: hemB (Mal15_41080).
4) Porphobilinogen <=> Hydroxymethylbilane. 4 Porphobilinogen + H2O <=> Hydroxymethylbilane + 4 Ammonia (R00084, EC 2.5.1.61). Catalysed by hydroxymethylbilane synthase: hemC (Mal15_16120).
5) Hydroxymethylbilane <=> Uroporphyrinogen III. Hydroxymethylbilane <=> Uroporphyrinogen III + H2O (R03165, EC 4.2.1.75). Catalysed by uroporphyrinogen III methyltransferase / synthase: nasF (Mal15_00110).
6) Uroporphyrinogen III <=> Coproporphyrinogen III. Uroporphyrinogen III <=> Coproporphyrinogen III + 4 CO2 (R03197, EC 4.1.1.37). Catalysed by uroporphyrinogen decarboxylase: hemE (Mal15_25450).
7) Coproporphyrinogen III <=> Coproporphyrin III. Coproporphyrinogen III + 3 Oxygen <=> Coproporphyrin III + 3 Hydrogen peroxide (R04178, EC 1.3.3.15). Catalysed by protoporphyrinogen/coproporphyrinogen III oxidase: hemY_2 (Mal15_60630).
8) Coproporphyrin III <=> Fe-coproporphyrin III. Fe-coproporphyrin III + 2 H+ <=> Coproporphyrin III + Fe2+ (R11329, EC 4.99.1.9). Catalysed by protoporphyrin/coproporphyrin ferrochelatase: hemH (Mal15_03940).
9) Fe-coproporphyrin III <=> Heme. Fe-coproporphyrin III + 2 Hydrogen peroxide <=> Heme + 2 CO2 + 4 H2O (R11522, EC 1.3.98.5). Catalysed by hydrogen peroxide-dependent heme synthase: Mal15_08820.

## Reaction sequence 9
1) L-Aspartate <=> 4-Phospho-L-aspartate. ATP + L-Aspartate <=> ADP + 4-Phospho-L-aspartate (R00480, EC 2.7.2.4). Catalysed by aspartate kinase: ask (Mal15_20750).
2) 4-Phospho-L-aspartate <=> L-Aspartate 4-semialdehyde. L-Aspartate 4-semialdehyde + Orthophosphate + NADP+ <=> 4-Phospho-L-aspartate + NADPH + H+ (R02291, EC 1.2.1.11). Catalysed by aspartate-semialdehyde dehydrogenase: asd (Mal15_61860).
3) L-Aspartate 4-semialdehyde <=> (2S,4S)-4-Hydroxy-2,3,4,5-tetrahydrodipicolinate. L-Aspartate 4-semialdehyde + Pyruvate <=> (2S,4S)-4-Hydroxy-2,3,4,5-tetrahydrodipicolinate + H2O (R10147, EC 4.3.3.7). Catalysed by 4-hydroxy-tetrahydrodipicolinate synthase: dapA_1 (Mal15_10840), dapA_2 (Mal15_32570), yagE (Mal15_53830).

This pathway is Metabolic pathways - Stieleria maiorica.
KEGG pathway smam01100
Class: Pathway map
